Path2Models BMID000000140476: Tropane, piperidine and pyridine alkaloid biosynthesis
Organism: Shigella sonnei 53G
2 reactions and 2 genes.
The model assigns no subsystems; reactions are grouped by the KEGG pathway of their KEGG reaction, so a group may be only a fragment of its pathway. Arrows are two-way because the pipeline did not curate directions.

reaction | equation | compartment | EC | gene rule | PMID
L-Phenylalanine:2-oxoglutarate aminotransferase | 2-oxoglutarate + L-phenylalanine <-> keto-phenylpyruvate + L-glutamate | intracellular | 2.6.1.1, 2.6.1.24, 2.6.1.42, 2.6.1.5, 2.6.1.57, 2.6.1.58, 2.6.1.60, 2.6.1.7, 2.6.1.9 | SSON53_24475 or SSON53_12310 | -
L-phenylalanine:pyruvate aminotransferase | pyruvate + L-phenylalanine <-> keto-phenylpyruvate + L-alanine zwitterion | intracellular | 2.6.1.58 | SSON53_12310 or SSON53_24475 | -